guanosine ribonucleotides de novo biosynthesis in Faecalibacterium taiwanense
Subsystem of faecalibacterium_taiwanense (brovolia/bacmodel), a genome-scale metabolic model of Faecalibacterium taiwanense. It holds 17 reactions and 3 genes.

1. ATP:2'-deoxy-5-hydroxymethylcytidine-5'-diphosphate phosphotransferase, EC 2.7.4.6
   ATP + 2'-Deoxy-5-hydroxymethylcytidine-5'-diphosphate <=> ADP + 2'-Deoxy-5-hydroxymethylcytidine-5'-triphosphate  (cytosol)
   Genes: scaffold5_size311984_64
   KEGG R00139; MetaNetX MNXR106405

2. ATP:UDP phosphotransferase, EC 2.7.4.6
   ATP + UDP <=> ADP + UTP  (cytosol)
   Genes: scaffold5_size311984_64
   KEGG R00156; MetaNetX MNXR101935

3. ATP:GDP phosphotransferase, EC 2.7.4.6
   ATP + GDP <=> ADP + GTP  (cytosol)
   Genes: scaffold5_size311984_64
   KEGG R00330; MetaNetX MNXR96119

4. ATP:nucleoside-diphosphate phosphotransferase, EC 2.7.4.6
   ATP + NDP <=> ADP + NTP  (cytosol)
   Genes: scaffold5_size311984_64
   KEGG R00331; MetaNetX MNXR106478

5. ATP:CDP phosphotransferase, EC 2.7.4.6
   ATP + CDP <=> ADP + CTP  (cytosol)
   Genes: scaffold5_size311984_64
   KEGG R00570; MetaNetX MNXR101936

6. ATP:IDP phosphotransferase, EC 2.7.4.6
   ATP + IDP <=> ADP + ITP  (cytosol)
   Genes: scaffold5_size311984_64
   KEGG R00722; MetaNetX MNXR101941

7. IMP:NAD+ oxidoreductase, EC 1.1.1.205
   H2O + NAD + IMP <=> H+ + NADH + XMP  (cytosol)
   Genes: scaffold2_size492260_432
   KEGG R01130; MetaNetX MNXR100830

8. Xanthosine-5'-phosphate:ammonia ligase (AMP-forming), EC 6.3.5.2
   ATP + NH3 + XMP => PPi + 3 H+ + AMP + GMP  (cytosol)
   Genes: scaffold2_size492260_305
   KEGG R01230; MetaNetX MNXR100383

9. Xanthosine-5'-phosphate:L-glutamine amido-ligase (AMP-forming), EC 6.3.5.2
   H2O + ATP + L-Glutamine + XMP => PPi + 3 H+ + L-Glutamate + AMP + GMP  (cytosol)
   Genes: scaffold2_size492260_305
   KEGG R01231; MetaNetX MNXR100384

10. ATP:dADP phosphotransferase, EC 2.7.4.6
   ATP + dADP <=> ADP + dATP  (cytosol)
   Genes: scaffold5_size311984_64
   KEGG R01137; MetaNetX MNXR101940

11. ATP:dGDP phosphotransferase, EC 2.7.4.6
   ATP + dGDP <=> ADP + dGTP  (cytosol)
   Genes: scaffold5_size311984_64
   KEGG R01857; MetaNetX MNXR96118

12. ATP:dTDP phosphotransferase, EC 2.7.4.6
   ATP + dTDP <=> ADP + TTP  (cytosol)
   Genes: scaffold5_size311984_64
   KEGG R02093; MetaNetX MNXR101937

13. ATP:dCDP phosphotransferase, EC 2.7.4.6
   ATP + dCDP <=> ADP + dCTP  (cytosol)
   Genes: scaffold5_size311984_64
   KEGG R02326; MetaNetX MNXR101939

14. ATP:dUDP phosphotransferase, EC 2.7.4.6
   ATP + dUDP <=> ADP + dUTP  (cytosol)
   Genes: scaffold5_size311984_64
   KEGG R02331; MetaNetX MNXR101938

15. ATP:dIDP phosphotransferase, EC 2.7.4.6
   ATP + dIDP <=> ADP + dITP  (cytosol)
   Genes: scaffold5_size311984_64
   KEGG R03530; MetaNetX MNXR101934

16. 6-thioinosine 5'-monophosphate:NAD+ oxidoreductase, EC 1.1.1.205
   H2O + NAD + 6-Thioinosine 5'-monophosphate <=> H+ + NADH + 6-Thioxanthine 5'-monophosphate  (cytosol)
   Genes: scaffold2_size492260_432
   KEGG R08240; MetaNetX MNXR95106

17. 6-thioxanthine 5'-monophosphate:L-glutamine amido-ligase (AMP-forming), EC 6.3.5.2
   H2O + ATP + L-Glutamine + 6-Thioxanthine 5'-monophosphate => PPi + 3 H+ + L-Glutamate + AMP + 6-Thioguanosine monophosphate  (cytosol)
   Genes: scaffold2_size492260_305
   KEGG R08244; MetaNetX MNXR95107